One subsystem of KBase model GCF_000015645.1, a genome-scale metabolic model of Prochlorococcus marinus str. AS9601: 7 reactions and 4 genes.
The model file names no subsystems; reactions are grouped by the subsystem or pathway that their identifiers have in BiGG, VMH, KEGG or MetaCyc, so a group may be only a fragment of its pathway.

reaction | equation | compartment | EC | gene rule | PMID
LL-2,6-Diaminoheptanedioate 2-epimerase | LL-2,6-Diaminopimelate <=> meso-2,6-Diaminopimelate | cytosol | 5.1.1.7 | A9601_RS13770 | -
UDP-N-acetylmuramoyl-L-alanyl-D-glutamate:(L)-meso-2,6-diaminoheptanedioate gamma-ligase (ADP-forming) | ATP + meso-2,6-Diaminopimelate + UDP-N-acetylmuramoyl-L-alanyl-D-glutamate => ADP + Phosphate + H+ + UDP-N-acetylmuramoyl-L-alanyl-D-gamma-glutamyl-meso-2-6-diaminopimelate | cytosol | 6.3.2.13 | A9601_RS11350 | -
UDP-N-acetylmuramoyl-L-alanyl-D-glutamyl-meso-2,6-diaminoheptanedioate:D-alanyl-D-alanine ligase(ADP-forming) | ATP + Ala-Ala + UDP-N-acetylmuramoyl-L-alanyl-D-gamma-glutamyl-meso-2-6-diaminopimelate => ADP + Phosphate + H+ + UDP-N-acetylmuramoyl-L-alanyl-D-glutamyl-6-carboxy-L-lysyl-D-alanyl- D-alanine | cytosol | 6.3.2.10, 6.3.2.15 | - | -
meso-2,6-diaminoheptanedioate carboxy-lyase (L-lysine-forming) | H+ + meso-2,6-Diaminopimelate => CO2 + L-Lysine | cytosol | 4.1.1.20 | A9601_RS14800 | -
rxn03012 | L-2-Amino-6-oxopimelate => H2O + H+ + tetrahydrodipicolinate | cytosol | 3.5.99.- | - | -
LL-2,6-diaminoheptanedioate:2-oxoglutarate aminotransferase | 2-Oxoglutarate + LL-2,6-Diaminopimelate <=> H2O + L-Glutamate + H+ + tetrahydrodipicolinate | cytosol | 2.6.1.83 | A9601_RS17085 | -
2,3,4,5-Tetrahydrodipicolinate:NADP+ oxidoreductase | NADPH + H+ + Dihydrodipicolinate => NADP + tetrahydrodipicolinate | cytosol | 1.3.1.26 | - | -

Subsystem: Lysine biosynthesis